NAD metabolism in Kingella oralis ATCC 51147
Subsystem of AGORA 1.03 Kingella oralis ATCC 51147, a genome-scale metabolic model of Kingella oralis ATCC 51147. It holds 20 reactions and 14 genes.

1. L-aspartate oxidase, EC 1.4.3.16, 1.4.3.2
   L-aspartate(1-) + Water + O2 => Hydrogen peroxide + Ammonium + Oxaloacetate  (cytosol)
   Genes: g.2656.peg.2395

2. L-aspartate oxidase, EC 1.5.99
   L-aspartate(1-) + Fumarate => proton + Iminoaspartate + Succinate  (cytosol)

3. L-aspartate oxidase, EC 1.4.3.16
   L-aspartate(1-) + O2 => Hydrogen peroxide + proton + Iminoaspartate  (cytosol)
   Genes: g.2656.peg.2395

4. L-aspartate oxidase
   L-aspartate(1-) + FMN => Reduced FMN + proton + Iminoaspartate  (cytosol)
   Genes: 629741.3.peg.448

5. NAD Kinase, EC 2.7.1.23
   ATP + Nicotinamide adenine dinucleotide => ADP + proton + Nicotinamide adenine dinucleotide phosphate  (cytosol)
   Genes: g.2656.peg.2622

6. NAD kinase (dTTP), EC 2.7.1.23
   dTTP + Nicotinamide adenine dinucleotide => dTDP + proton + Nicotinamide adenine dinucleotide phosphate  (cytosol)
   Genes: g.2656.peg.2622

7. nicotinamide-nucleotide adenylyltransferase, EC 2.7.7.1, 2.7.7.18
   ATP + proton + NMN => Nicotinamide adenine dinucleotide + Diphosphate  (cytosol)
   Genes: g.2656.peg.2825

8. NMN phosphatase
   ADP + proton + NMN => ATP + N-Ribosylnicotinamide  (cytosol)
   Genes: g.2656.peg.2588

9. Purine-Nucleoside Phosphorylase, EC 2.4.2, 2.4.2.1
   hydrogenphosphate + N-Ribosylnicotinamide <=> proton + Nicotinamide + alpha-D-Ribose 1-phosphate  (cytosol)
   Genes: g.2656.peg.1415

10. nicotinamidase, EC 3.5.1.19
   Water + Nicotinamide => Nicotinate + Ammonium  (cytosol)
   Genes: g.2656.peg.604

11. NAPRTase, EC 2.4.2.11
   proton + Nicotinate + 5-Phospho-alpha-D-ribose 1-diphosphate => Nicotinate D-ribonucleotide + Diphosphate  (cytosol)
   Genes: g.2656.peg.2143

12. Nicotinate-Nucleotide Adenylyltransferase, EC 2.7.7.1, 2.7.7.18
   ATP + proton + Nicotinate D-ribonucleotide => Deamino-NAD+ + Diphosphate  (cytosol)
   Genes: 629741.3.peg.336

13. NAD synthase (nh3), EC 6.3.1.5, 6.3.5.1
   ATP + Deamino-NAD+ + Ammonium => AMP + proton + Nicotinamide adenine dinucleotide + Diphosphate  (cytosol)
   Genes: 629741.3.peg.352

14. NAD Synthase (Glutamine-Hydrolysing), EC 6.3.5.1
   ATP + Deamino-NAD+ + L-glutamine + Water => AMP + L-glutamate(1-) + proton + Nicotinamide adenine dinucleotide + Diphosphate  (cytosol)

15. Nicotinate-nucleotide dimethylbenzimidazole phosphoribosyltransferase, EC 2.4.2.21
   5,6-Dimethylbenzimidazole + Nicotinate D-ribonucleotide => N1-(5-Phospho-alpha-D-ribosyl)-5,6-dimethylbenzimidazole + proton + Nicotinate  (cytosol)
   Genes: unknown gene

16. nucleotide phosphatase, EC 2.4.2.1
   proton + Nicotinate + alpha-D-Ribose 1-phosphate <=> Nicotinate D-ribonucleoside + hydrogenphosphate  (cytosol)
   Genes: g.2656.peg.1415

17. Nicotinate D-Ribonucleotide Phosphohydrolase, EC 3.1.3.-, 3.1.3.5
   Water + Nicotinate D-ribonucleotide => Nicotinate D-ribonucleoside + hydrogenphosphate  (cytosol)
   Genes: g.2656.peg.1099

18. Nicotinate-Nucleotide Diphosphorylase (Carboxylating), EC 2.4.2.19
   2 proton + 5-Phospho-alpha-D-ribose 1-diphosphate + quinolinate(2-) => carbon dioxide + Nicotinate D-ribonucleotide + Diphosphate  (cytosol)
   Genes: g.2656.peg.2505

19. NAD(P) transhydrogenase (B-specific)
   Nicotinamide adenine dinucleotide + Nicotinamide adenine dinucleotide phosphate - reduced <=> Nicotinamide adenine dinucleotide - reduced + Nicotinamide adenine dinucleotide phosphate  (cytosol)
   Genes: g.2656.peg.811 or g.2656.peg.967

20. NAD(P) transhydrogenase, EC 1.6.1.1
   2 proton [extracellular space] + Nicotinamide adenine dinucleotide - reduced [cytosol] + Nicotinamide adenine dinucleotide phosphate [cytosol] => 2 proton [cytosol] + Nicotinamide adenine dinucleotide [cytosol] + Nicotinamide adenine dinucleotide phosphate - reduced [cytosol]
   Genes: g.2656.peg.967 and g.2656.peg.811

Genes: g.2656.peg.2395, 629741.3.peg.448, g.2656.peg.2622, 629741.3.peg.352, g.2656.peg.2143, g.2656.peg.2825, g.2656.peg.2588, g.2656.peg.604, 629741.3.peg.336, g.2656.peg.2505, g.2656.peg.1415, g.2656.peg.1099, g.2656.peg.811, g.2656.peg.967